NT5075 (franciscozorrilla/melanie_screen_GEMs): Murein Recycling
Organism: an organism or community that the file does not name
15 reactions and 6 genes.
The model file names no subsystems; reactions are grouped by the subsystem or pathway that their identifiers have in BiGG, VMH, KEGG or MetaCyc, so a group may be only a fragment of its pathway.

1. Murein D,D-endopeptidase (murein4px4px4p) (periplasm)
   H2O + Three disacharide linked murein units (tetrapeptide crosslinked tetrapeptide (A2pm->D-ala) & tetrapeptide corsslinked tetrapeptide (A2pm->D-ala)) (middle of chain) -> Three disacharide linked murein units (tetrapeptide crosslinked tetrapeptide (A2pm->D-ala), one uncrosslinked tetrapaptide) (middle of chain)  (periplasm)

2. Murein lytic transglycosylase (murein4px4p4p) (periplasm)
   Three disacharide linked murein units (tetrapeptide crosslinked tetrapeptide (A2pm->D-ala), one uncrosslinked tetrapaptide) (middle of chain) -> N-Acetyl-D-glucosamine(anhydrous)N-Acetylmuramyl-tetrapeptide + Two disacharide linked murein units, tetrapeptide corsslinked tetrapeptide (A2pm->D-ala) (middle of chain)  (periplasm)
   Genes: NC_012778_1_877

3. N-Acetyl-D-glucosamine(anhydrous)N-Acetylmuramyl-tetrapeptide amidase (periplasm)
   N-Acetyl-D-glucosamine(anhydrous)N-Acetylmuramyl-tetrapeptide + H2O -> L-alanine-D-glutamate-meso-2,6-diaminoheptanedioate-D-alanine + N-Acetyl-D-glucosamine(anhydrous)N-Acetylmuramic acid  (periplasm)
   Genes: NC_012780_1_522

4. Tetrapeptide L,D-carboxypeptidase (periplasm)
   L-alanine-D-glutamate-meso-2,6-diaminoheptanedioate-D-alanine + H2O -> L-alanine-D-glutamate-meso-2,6-diaminoheptanedioate + D-Alanine  (periplasm)

5. Tripeptide (LalaDgluMdap) transport via ABC system (periplasm)
   ATP [cytosol] + H2O [cytosol] + L-alanine-D-glutamate-meso-2,6-diaminoheptanedioate [periplasm] -> L-alanine-D-glutamate-meso-2,6-diaminoheptanedioate [cytosol] + ADP [cytosol] + H+ [cytosol] + Phosphate [cytosol]

6. L-alanyl-gamma-D-glutamyl-meso-diaminopimelate hydrolase
   L-alanine-D-glutamate-meso-2,6-diaminoheptanedioate + H2O -> Meso-2,6-Diaminoheptanedioate + L-alanine-D-glutamate  (cytosol)

7. L-alanyl-gamma-glutamate epimerase, EC 5.1.1.20
   L-alanine-D-glutamate <-> L-alanine-L-glutamate  (cytosol)

8. L-alanyl-gamma-L-glutamate peptidase, EC 3.4.13.18
   L-alanine-L-glutamate + H2O -> L-Alanine + L-Glutamate  (cytosol)
   Genes: NC_012778_1_187 or NC_012780_1_42

9. Murein D,D-endopeptidase (murein4px4p) (periplasm)
   H2O + Two disacharide linked murein units, tetrapeptide corsslinked tetrapeptide (A2pm->D-ala) (middle of chain) -> Two linked disacharide tetrapeptide murein units (uncrosslinked, middle of chain)  (periplasm)

10. Murein lytic transglycosylase (murein4p4p) (periplasm)
   Two linked disacharide tetrapeptide murein units (uncrosslinked, middle of chain) -> 2 N-Acetyl-D-glucosamine(anhydrous)N-Acetylmuramyl-tetrapeptide  (periplasm)
   Genes: NC_012778_1_877

11. Murein L,D-endopeptidase (murein3px3p) (periplasm)
   H2O + Two disacharide linked murein units, tripeptide crosslinked tripeptide (A2pm->A2pm) (middle of chain) -> Two linked disacharide tripeptide murein units (uncrosslinked, middle of chain)  (periplasm)
   Genes: NC_012778_1_1702 or NC_012778_1_58

12. Murein lytic transglycosylase (murein3p3p) (periplasm)
   Two linked disacharide tripeptide murein units (uncrosslinked, middle of chain) -> 2 N-Acetyl-D-glucosamine(anhydrous)N-Acetylmuramyl-tripeptide  (periplasm)
   Genes: NC_012778_1_877

13. N-Acetyl-D-glucosamine(anhydrous)N-Acetylmuramyl-tripeptide amidase (periplasm)
   N-Acetyl-D-glucosamine(anhydrous)N-Acetylmuramyl-tripeptide + H2O -> L-alanine-D-glutamate-meso-2,6-diaminoheptanedioate + N-Acetyl-D-glucosamine(anhydrous)N-Acetylmuramic acid  (periplasm)
   Genes: NC_012780_1_522

14. Murein L,D-endopeptidase (murein5px3p) (periplasm)
   H2O + Two disacharide linked murein units, pentapeptide corsslinked tripeptide (A2pm->A2pm) (middle of chain) -> Two linked disacharide pentapeptide and tripeptide murein units (uncrosslinked, middle of chain)  (periplasm)
   Genes: NC_012778_1_1702 or NC_012778_1_58

15. Murein lytic transglycosylase (murein4p3p) (periplasm)
   Two linked disacharide tetrapeptide and tripeptide murein units (uncrosslinked, middle of chain) -> N-Acetyl-D-glucosamine(anhydrous)N-Acetylmuramyl-tripeptide + N-Acetyl-D-glucosamine(anhydrous)N-Acetylmuramyl-tetrapeptide  (periplasm)
   Genes: NC_012778_1_877

Genes: NC_012780_1_522, NC_012778_1_187, NC_012780_1_42, NC_012778_1_1702, NC_012778_1_58, NC_012778_1_877